Nitrogen metabolism in an organism or community that the file does not name
Subsystem of SRR9205701.asm1 (Gibbons-Lab/2021_microbiome_course_data), a genome-scale metabolic model of an organism or community that the file does not name. It holds 5 reactions and 4 genes.
The model file names no subsystems; reactions are grouped by the subsystem or pathway that their identifiers have in BiGG, VMH, KEGG or MetaCyc, so a group may be only a fragment of its pathway.

reaction | equation | compartment | EC | gene rule | PMID
Allantoinase | Allantoin + H2O → Allantoate + H+ | cytosol | 3.5.2.5 | k141_21_45 | -
Glutamate dehydrogenase (NAD) | L-Glutamate + H2O + Nicotinamide adenine dinucleotide ⇌ 2-Oxoglutarate + 2 H+ + Nicotinamide adenine dinucleotide - reduced + Ammonia | cytosol | 1.4.1.2, 1.4.1.3, 1.4.1.4 | k141_29_37 | -
Glycine cleavage system, cytosol | CO2 + 5,10-Methylenetetrahydrofolate + Nicotinamide adenine dinucleotide - reduced + Ammonium → Glycine + Nicotinamide adenine dinucleotide + 5,6,7,8-Tetrahydrofolate | cytosol | 1.4.4.2, 1.8.1.4, 2.1.2.10 | k141_21_208 | -
NADH:flavorubredoxin oxidoreductase | H+ + Nicotinamide adenine dinucleotide - reduced + 2 Nitric oxide → H2O + Nitrous oxide + Nicotinamide adenine dinucleotide | cytosol | 1.7.1.14 | k141_70_51 | -
Ureidoglycolate hydrolase | H2O + 2 H+ + (-)-Ureidoglycolate → CO2 + Glyoxylate + 2 Ammonium | cytosol | 3.5.1.116, 3.5.3.19 | - | -